EMBL GEMs Sphingomonas paucimobilis NBRC 13935: Anaplerotic Reactions
Organism: Sphingomonas paucimobilis NBRC 13935
7 reactions and 8 genes.
The model file names no subsystems; reactions are grouped by the subsystem or pathway that their identifiers have in BiGG, VMH, KEGG or MetaCyc, so a group may be only a fragment of its pathway.

- Isocitrate → Glyoxylate + Succinate in the cytosol. Isocitrate lyase (EC 4.1.3.1), encoded by aceA.
- Acetyl-CoA + Glyoxylate + H2O → CoA + H+ + L-Malate in the cytosol. Malate synthase (EC 2.3.3.9), encoded by WP_037567538.1.
- L-Malate + NADP+ → CO2 + NADPH + Pyruvate in the cytosol. Malic enzyme (NADP) (EC 1.1.1.40), encoded by I6G65_RS12815.
- H2O + Diphosphate → H+ + 2 Phosphate in the cytosol. Inorganic diphosphatase (EC 3.6.1.1), encoded by surE or I6G65_RS09315 or ppa.
- H2O + Inorganic triphosphate → H+ + Phosphate + Diphosphate in the cytosol. Inorganic triphosphatase (EC 3.6.1.25), encoded by surE or I6G65_RS09315.
- CO2 + H2O + Phosphoenolpyruvate → H+ + Oxaloacetate + Phosphate in the cytosol. Phosphoenolpyruvate carboxylase (EC 4.1.1.31), encoded by ppc.
- ATP + Oxaloacetate → ADP + CO2 + Phosphoenolpyruvate in the cytosol. Phosphoenolpyruvate carboxykinase (EC 4.1.1.49), encoded by I6G65_RS18680.

Genes: aceA, WP_037567538.1, I6G65_RS12815, surE, I6G65_RS09315, ppa, ppc, I6G65_RS18680